# Cardiolipin Biosynthesis CL(12:0/16:1(9Z)/18:0/20:1(13Z)) (SMP0006650, PW007448)

Organism: Saccharomyces cerevisiae
Category: Metabolite Pathway / Metabolic

## Summary
The biosynthesis of cardiolipin (CL) begins in the endoplasmic reticulum. Glycerone phosphate interacts with an NADPH resulting in the release of NADP and glycerol 3-phosphate. Glycerol 3-phosphate reacts with glycerol-3-phosphate O-acyltransferase resulting in the release of 1-acyl-sn-glycerol 3-phosphate (lysophosphatidic acid or LysoPA). The resulting compound reacts with an acyl-CoA via lysophosphatidate acyltransferase, resulting in the release of a phosphatidic acid (PA or 1,2-diacyl-sn-glycerol 3-phosphate). Phosphatidic acid is transported to the mitochondrial outer membrane. Once in, it gets transported into the mitochondrial inner membrane. The phosphatidic acid reacts with cytidine triphosphate through a phosphatidate cytidyltransferase resulting in the release of a CDP-diacylglycerol (CDP-DG). The resulting compound reacts with a glycerol 3-phosphate through a CDP-diacylglycerol-glycerol-3-phosphate 3-phosphatidyltransferase resulting in the release of cytidine monophosphate and phosphatidylglycerophosphate (PGP). PGP reacts with phosphatidylglycerophosphatase GEP4 resulting in the release of phosphatidylglycerol (PG). PG reacts with a CDP-DG through a cardiolipin synthase resulting in the release of CL and cytidine monophosphate. Cardiolipin remodelling begins with the removal of an acyl chain to form 1-monolysocardiolipin (1-MLCL) via the lipase Cld1p. This is followed by the enzyme Taz1p transferring an acyl chain from a phospholipid (e.g. phosphatidylcholine) to reform cardiolipin.

## Reactions
1. Hydrogen Ion + Glycerone phosphate + NADPH => NADP + Glycerol 3-phosphate
2. (2E)-Hexadecenoyl-CoA + Glycerol 3-phosphate => Coenzyme A + 1-palmitoylglycerol 3-phosphate; catalysed by Glycerol-3-phosphate O-acyltransferase (GPT2, SCT1)
3. Palmityl-CoA + 1-palmitoylglycerol 3-phosphate => Coenzyme A + PA(12:0/16:1(9Z)); catalysed by oleoyl-CoA: lysophosphatidate acyltransferase (LOA1, ALE1, TGL4, SLC1, TGL5)
4. Transport: PA(12:0/16:1(9Z)) [Endoplasmic Reticulum] => PA(12:0/16:1(9Z)) [Mitochondrial Outer Membrane]; transporter: ERMES COMPLEX (MMM1, MDM12, MDM10, MDM34)
5. Transport: PA(12:0/16:1(9Z)) [Mitochondrial Outer Membrane] => PA(12:0/16:1(9Z)) [Inner Membrane]; transporter: Ups1/Mdm35p heterodimer (UPS1, MDM35)
6. PA(12:0/16:1(9Z)) + Cytidine triphosphate + Hydrogen Ion => CDP-DG(12:0/16:1(9Z)) + Pyrophosphate; catalysed by Phosphatidate cytidylyltransferase (CDS1, TAM41); EC 2.7.7.41
7. CDP-DG(12:0/16:1(9Z)) + Glycerol 3-phosphate => Cytidine monophosphate + PGP(16:0/16:0) + Hydrogen Ion; catalysed by CDP-diacylglycerol--glycerol-3-phosphate 3-phosphatidyltransferase (PGS1); EC 2.7.8.5
8. Water + PGP(16:0/16:0) => PG(16:0/16:0) + Phosphate; catalysed by Phosphatidylglycerophosphatase GEP4, mitochondrial (GEP4); EC 3.1.3.27
9. PG(16:0/16:0) + CDP-DG(18:0/20:1(13Z)) => Cytidine monophosphate + CL(12:0/16:1(9Z)/18:0/20:1(13Z)) + Hydrogen Ion; catalysed by Cardiolipin synthase (CMP-forming) (CRD1); EC 2.7.8.41
10. CL(12:0/16:1(9Z)/18:0/20:1(13Z)) => CL(12:0/16:1(9Z)/18:0/20:1(13Z)) (the change is not specified)
11. CL(12:0/16:1(9Z)/18:0/20:1(13Z)) => 1-MLCL(0:0/12:0/16:1(9Z)/18:0); catalysed by lipase Cldp1 (CENPK1137D_3078)
12. 1-MLCL(0:0/12:0/16:1(9Z)/18:0) => 2-MLCL(12:0/16:1(9Z)/18:0/0:0)
13. 2-MLCL(12:0/16:1(9Z)/18:0/0:0) => 2-MLCL(12:0/16:1(9Z)/18:0/0:0) (the change is not specified)
14. 2-MLCL(12:0/16:1(9Z)/18:0/0:0) => CL(12:0/16:1(9Z)/18:0/20:1(13Z)); catalysed by transacylase Taz1p (CENPK1137D_1833)

## Proteins
Glycerol-3-phosphate O-acyltransferase 2 (GPT2, P36148); Glycerol-3-phosphate O-acyltransferase 1 (SCT1, P32784); acyl-CoA:lyso-phospholipid acyltransferase (ALE1, Q08548); Probable 1-acyl-sn-glycerol-3-phosphate acyltransferase (SLC1, P33333); Lipase 4 (TGL4, P36165); Lysophosphatidic acid:oleoyl-CoA acyltransferase 1 (LOA1, Q06508); Lipase 5 (TGL5, Q12043); CDP-diacylglycerol--glycerol-3-phosphate 3-phosphatidyltransferase (PGS1, P25578); Phosphatidate cytidylyltransferase, mitochondrial (TAM41, P53230); Phosphatidylglycerophosphatase GEP4, mitochondrial (GEP4, P38812); Protein UPS1, mitochondrial (UPS1, Q05776); Mitochondrial distribution and morphology protein 34 (MDM34, P53083); Phosphatidate cytidylyltransferase (CDS1, P38221); Mitochondrial distribution and morphology protein 35 (MDM35, O60200); Maintenance of mitochondrial morphology protein 1 (MMM1, P41800); Mitochondrial distribution and morphology protein 10 (MDM10, P18409); Mitochondrial distribution and morphology protein 12 (MDM12, Q92328); Cardiolipin synthase (CMP-forming) (CRD1, Q07560); lipase Cldp1 (CENPK1137D_3078, N1P9W4); transacylase Taz1p (CENPK1137D_1833, N1NWI7)

## Metabolites
(2E)-Hexadecenoyl-CoA; 1-MLCL(0:0/12:0/16:1(9Z)/18:0); 1-palmitoylglycerol 3-phosphate; 2-MLCL(12:0/16:1(9Z)/18:0/0:0); CDP-DG(12:0/16:1(9Z)); CDP-DG(18:0/20:1(13Z)); CL(12:0/16:1(9Z)/18:0/20:1(13Z)); Coenzyme A; Cytidine monophosphate; Cytidine triphosphate; Glycerol 3-phosphate; Glycerone phosphate; Hydrogen Ion; NADP; NADPH; PA(12:0/16:1(9Z)); PG(16:0/16:0); PGP(16:0/16:0); Palmityl-CoA; Phosphate; Pyrophosphate; Water

## References
PMID 8196651, PMID 7961476, PMID 15210723, PMID 7476212, PMID 8789261, PMID 9169874, PMID 11544256, PMID 8196765, PMID 24374639, PMID 7608137, PMID 1332308, PMID 8972579, PMID 8203164